One subsystem of AGORA2 Streptococcus pneumoniae CGSP14, a genome-scale metabolic model of Streptococcus pneumoniae CGSP14, version 2.01: 30 reactions and 30 genes.

reaction | equation | compartment | EC | gene rule | PMID
6-phospho-beta-glucosidase | Water + Salicin 6-phosphate -> 2-(Hydroxymethyl)phenol + D-Glucose 6-phosphate | cytosol | 3.2.1.86 | SPCG_RS01615 or SPCG_RS03585 or SPCG_RS02875 | -
alpha-D-Glucose 6-phosphate ketol-isomerase | D-Glucose 6-phosphate <-> beta-D-glucose 6-phosphate | cytosol | 5.3.1.9 | SPCG_RS10800 | -
beta-D-Glucose 6-phosphate ketol-isomerase | beta-D-glucose 6-phosphate <-> D-Fructose 6-phosphate | cytosol | 5.3.1.9 | SPCG_RS10800 | -
Phosphofructokinase | ATP + D-Fructose 6-phosphate -> ADP + D-Fructose 1,6-bisphosphate + proton | cytosol | 2.7.1.11 | 516950.5.941_22.peg | -
Fructose-Bisphosphate Aldolase | D-Fructose 1,6-bisphosphate <-> Dihydroxyacetone phosphate + Glyceraldehyde 3-phosphate | cytosol | 4.1.2.13 | 516950.5.611_5.peg | -
Triose-Phosphate Isomerase | Dihydroxyacetone phosphate <-> Glyceraldehyde 3-phosphate | cytosol | 5.3.1.1 | 516950.5.1667_45.peg | -
glyceraldehyde-3-phosphate dehydrogenase (NADP+) irreversible | Glyceraldehyde 3-phosphate + Water + Nicotinamide adenine dinucleotide phosphate -> 3-Phospho-D-glycerate + 2 proton + Nicotinamide adenine dinucleotide phosphate - reduced | cytosol | - | SPCG_RS06015 | -
Phosphoglycerate Kinase | 3-Phospho-D-glycerate + ATP <-> 3-Phospho-D-glyceroyl phosphate + ADP | cytosol | 2.7.2.3 | 516950.5.513_30.peg | -
Glyceraldehyde-3-Phosphate Dehydrogenase | Glyceraldehyde 3-phosphate + Nicotinamide adenine dinucleotide + hydrogenphosphate <-> 3-Phospho-D-glyceroyl phosphate + proton + Nicotinamide adenine dinucleotide - reduced | cytosol | 1.2.1.12, 1.2.1.59 | 516950.5.2124_11.peg | -
D-Glyceraldehyde-3-phosphate:NADP+ oxidoreductase(phosphorylating) | Glyceraldehyde 3-phosphate + Nicotinamide adenine dinucleotide phosphate + hydrogenphosphate <-> 3-Phospho-D-glyceroyl phosphate + proton + Nicotinamide adenine dinucleotide phosphate - reduced | cytosol | 1.2.1.13, 1.2.1.59 | 516950.5.1244_12.peg | -
Phosphoglycerate Mutase | D-Glycerate 2-phosphate <-> 3-Phospho-D-glycerate | cytosol | 5.4.2.1, 5.4.2.11, 5.4.2.12 | 516950.5.1741_33.peg | -
Glucose-6-Phosphate Isomerase | D-Glucose 6-phosphate <-> D-Fructose 6-phosphate | cytosol | 5.3.1.9 | 516950.5.2185_27.peg | -
Phosphoglucomutase | D-Glucose 1-phosphate <-> D-Glucose 6-phosphate | cytosol | 5.4.2.2, 5.4.2.5, 5.4.2.8 | SPCG_RS07665 | -
Salicin 6 phosphate glucohydrolase | Water + Salicin 6-phosphate -> 2-(Hydroxymethyl)phenol + beta-D-glucose 6-phosphate | cytosol | 3.2.1.86 | SPCG_RS02875 or SPCG_RS03585 or SPCG_RS01615 | -
Arbutin 6-phosphate glucohydrolase | Arbutin 6-phosphate + Water -> D-Glucose 6-phosphate + Hydroquinone | cytosol | 3.2.1.86 | SPCG_RS03585 or SPCG_RS02875 or SPCG_RS01615 | -
Arbutin 6-phosphate glucohydrolase | Arbutin 6-phosphate + Water -> beta-D-glucose 6-phosphate + Hydroquinone | cytosol | 3.2.1.86 | SPCG_RS03585 or SPCG_RS02875 or SPCG_RS01615 | -
Acetyl Coenzyme A Synthetase | Acetate + ATP + Coenzyme A -> Acetyl-CoA + AMP + Diphosphate | cytosol | 6.2.1.1 | - | -
pyruvate dehydrogenase (dihydrolipoamide) reversible | S-Acetyldihydrolipoamide + Coenzyme A <-> Acetyl-CoA + dihydrolipoamide | cytosol | 2.3.1.12 | SPCG_RS05880 | -
pyruvate dehydrogenase (dihydrolipoamide dehydrogenase) | dihydrolipoamide + Nicotinamide adenine dinucleotide -> proton + lipoamide + Nicotinamide adenine dinucleotide - reduced | cytosol | 1.8.1.4 | SPCG_RS05885 or SPCG_RS08125 | -
alcohol dehydrogenase (ethanol) | Ethanol + Nicotinamide adenine dinucleotide <-> Acetaldehyde + proton + Nicotinamide adenine dinucleotide - reduced | cytosol | 1.1.1.1, 1.1.1.71 | SPCG_RS01550 or SPCG_RS09480 or SPCG_RS10500 | -
6-phospho-beta-glucosidase | 6-Phospho-beta-D-glucosyl-(1,4)-D-glucose + Water -> D-Glucose 6-phosphate + D-glucose | cytosol | 3.2.1.86 | SPCG_RS03585 or SPCG_RS02875 or SPCG_RS01615 | -
aldose 1-epimerase (glucose), reversible | beta D-glucose <-> D-glucose | cytosol | 5.1.3.3 | SPCG_RS00375 | -
Hexokinase (D-Glucose:ATP) | ATP + D-glucose -> ADP + D-Glucose 6-phosphate + proton | cytosol | 2.7.1.1, 2.7.1.2 | SPCG_RS03280 | -
Enolase | D-Glycerate 2-phosphate <-> Water + Phosphoenolpyruvate | cytosol | 4.2.1.11 | 516950.5.1234_3.peg | -
Pyruvate Kinase | ADP + proton + Phosphoenolpyruvate -> ATP + Pyruvate | cytosol | 2.7.1.40 | 516950.5.942_36.peg | -
L-Lactate Dehydrogenase | L-lactate + Nicotinamide adenine dinucleotide <-> proton + Nicotinamide adenine dinucleotide - reduced + Pyruvate | cytosol | 1.1.1.27 | SPCG_RS05600 | -
fructose-1-phosphate kinase | ATP + D-Fructose 1-phosphate -> ADP + D-Fructose 1,6-bisphosphate + proton | cytosol | 2.7.1.56 | SPCG_RS05735 and SPCG_RS04285 | -
glucose-1-phosphate adenylyltransferase | ATP + D-Glucose 1-phosphate + proton -> ADP alpha-D-glucoside(2-) + Diphosphate | cytosol | 2.7.7.27 | SPCG_RS06000 and SPCG_RS06005 | -
ATPD-glucose 6-phosphotransferase | ATP + beta D-glucose -> ADP + beta-D-glucose 6-phosphate + proton | cytosol | 2.7.1.1 | SPCG_RS03280 | -
Phosphofructokinase | ATP + D-Tagatose 6-phosphate -> ADP + proton + D-Tagatose 1,6-biphosphate | cytosol | 2.7.1.11 | (SPCG_RS04285 and SPCG_RS05735) or SPCG_RS04520 | -

Subsystem: Glycolysis/gluconeogenesis